prodigiosin biosynthesis in an organism or community that the file does not name
Subsystem of Prokaryote_Universal (emmamglass/reconstructor), a genome-scale metabolic model of an organism or community that the file does not name. It holds 9 reactions.
The model file names no subsystems; reactions are grouped by the subsystem or pathway that their identifiers have in BiGG, VMH, KEGG or MetaCyc, so a group may be only a fragment of its pathway.

1. rxn42928_c
   Pyruvate + H+ + (2E)-oct-2-enal → CO2 + (3S)-3-acetyloctanal  (cytosol)

2. rxn41676_c
   L-Amino-Acids + (3S)-3-acetyloctanal ⇌ H2O + 2-Oxo acid + 2-methyl-3-pentyl-4,5-dihydro-3H-pyrrole  (cytosol)

3. rxn43921_c, EC 1.4.3.-
   O2 + 2-methyl-3-pentyl-4,5-dihydro-3H-pyrrole → H2O2 + H+ + 2-methyl-3-pentyl-1H-pyrrole  (cytosol)

4. rxn47199_c
   ATP + 4-methoxy-2,2'-bipyrrole-5-carbaldehyde + 2-methyl-3-pentyl-1H-pyrrole → ADP + Phosphate + H+ + prodigiosin  (cytosol)

5. rxn43530_c
   NAD(P)+ + 4-hydroxy-2,2'-bipyrrole-5-methanol ⇌ H+ + NADH-P-OR-NOP + 4-hydroxy-2,2'-bipyrrole-5-carbaldehyde  (cytosol)

6. rxn41254_c
   S-Adenosyl-L-methionine + 4-hydroxy-2,2'-bipyrrole-5-carbaldehyde ⇌ S-Adenosyl-homocysteine + H+ + 4-methoxy-2,2'-bipyrrole-5-carbaldehyde  (cytosol)

7. rxn44699_c
   H+ + 2 ETF-Oxidized + O-(S-L-prolylpantetheine-4'-phosphoryl)serine residue betaine ⇌ 2 ETF-Reduced + O-[S-(1H-pyrrole-2-carbonyl)pantetheine-4'-phosphoryl]serine residue  (cytosol)

8. rxn44373_c
   O-[S-(1H-pyrrole-2-carbonyl)pantetheine-4'-phosphoryl]serine residue ⇌ PigJ-pyrrole-2-carboxylate  (cytosol)

9. rxn42099_c
   Malonyl-acyl-carrierprotein- + PigJ-pyrrole-2-carboxylate ⇌ CO2 + ACP + PigH-3-oxo-3-1H-pyrrol-2-yl-propanoate  (cytosol)